# Biosynthesis of nucleotide sugars - Zea mays (maize)
KEGG pathway zma01250
Organism: Zea mays (maize) (Eukaryotes > Plants > Monocots > Grass family)
Derived from the reference map by orthology, which does not show that the pathway is active here.
Class: Pathway map

UDP-GlcNAc biosynthesis, eukaryotes, Fru-6P => UDP-GlcNAc (module M00892, complete in this genome)
(1) D-Fructose 6-phosphate => D-Glucosamine 6-phosphate. L-Glutamine + D-Fructose 6-phosphate <=> L-Glutamate + D-Glucosamine 6-phosphate (R00768, EC 2.6.1.16). Catalysed by glutamine---fructose-6-phosphate transaminase (isomerizing): 100194010.
(2) D-Glucosamine 6-phosphate => N-Acetyl-D-glucosamine 6-phosphate. Acetyl-CoA + D-Glucosamine 6-phosphate <=> CoA + N-Acetyl-D-glucosamine 6-phosphate (R02058, EC 2.3.1.4). Catalysed by glucosamine-phosphate N-acetyltransferase: 100283428.
(3) N-Acetyl-D-glucosamine 6-phosphate <=> N-Acetyl-alpha-D-glucosamine 1-phosphate (R08193, EC 5.4.2.3). Catalysed by phosphoacetylglucosamine mutase: 103649574.
(4) N-Acetyl-alpha-D-glucosamine 1-phosphate => UDP-N-acetyl-alpha-D-glucosamine. UTP + N-Acetyl-alpha-D-glucosamine 1-phosphate <=> Diphosphate + UDP-N-acetyl-alpha-D-glucosamine (R00416, EC 2.7.7.23). Catalysed by UDP-N-acetylglucosamine/UDP-N-acetylgalactosamine diphosphorylase: 100279878, 100282551, 100383496, 103655653.

UDP-Glc biosynthesis, Glc => UDP-Glc (module M00549, complete in this genome)
(1) alpha-D-Glucose => alpha-D-Glucose 6-phosphate. ATP + alpha-D-Glucose <=> ADP + alpha-D-Glucose 6-phosphate (R01786, EC 2.7.1.1). Catalysed by hexokinase: 100170246, 100192075, 100279587, 100283735, 100285932, 103636300, 103650768, 103651223, 542510.
(2) alpha-D-Glucose 6-phosphate => D-Glucose 1-phosphate. D-Glucose 1-phosphate <=> alpha-D-Glucose 6-phosphate (R00959, EC 5.4.2.2). Catalysed by phosphoglucomutase: 103631243, 103631244, 103651489, 118472308, 542358, 542721.
(3) D-Glucose 1-phosphate => UDP-glucose. UTP + D-Glucose 1-phosphate <=> Diphosphate + UDP-glucose (R00289, EC 2.7.7.64, 2.7.7.9). Catalysed by UTP--glucose-1-phosphate uridylyltransferase: 100191463, 100191846, 100382295; UDP-sugar pyrophosphorylase: 100285949, 100382378, 103625925, 109939773.

UDP-Xyl/L-Ara biosynthesis, UDP-Glc => UDP-Xyl => UDP-L-Ala (module M00997, complete in this genome)
(1) UDP-glucose => UDP-glucuronate. UDP-glucose + H2O + 2 NAD+ <=> UDP-glucuronate + 2 NADH + 2 H+ (R00286, EC 1.1.1.22). Catalysed by UDPglucose 6-dehydrogenase: 100279549, 100282847, 100285497.
(2) UDP-glucuronate => UDP-D-xylose. UDP-glucuronate <=> UDP-D-xylose + CO2 (R01384, EC 4.1.1.35). Catalysed by UDP-glucuronate decarboxylase: 100191862, 100193447, 100272553, 100273781, 100279339, 100284854, 103630226, 103634175, 103636518, 103645214; UDP-apiose/xylose synthase: 100282841, 542159.
(3) UDP-D-xylose <=> UDP-L-arabinose. UDP-L-arabinose <=> UDP-D-xylose (R01473, EC 5.1.3.5). Catalysed by UDP-arabinose 4-epimerase: 100280696, 100304323, 100383103, 100383292.

UDP-L-Rha biosynthesis, UDP-Glc => UDP-L-Rha (module M01021, complete in this genome)
(1) UDP-glucose => UDP-4-dehydro-6-deoxy-D-glucose. UDP-glucose <=> UDP-4-dehydro-6-deoxy-D-glucose + H2O (R00293, EC 4.2.1.76). Catalysed by UDP-glucose 4,6-dehydratase: sm1 (100191391), 100285088, 103634467, 109939248, 118473163.
(2) UDP-4-dehydro-6-deoxy-D-glucose <=> UDP-4-keto-rhamnose (R08704, EC 1.1.1.-, 5.1.3.-). Catalysed by 3,5-epimerase/4-reductase: 100286359.
(3) UDP-4-keto-rhamnose => UDP-L-rhamnose. UDP-4-keto-rhamnose + NADPH + H+ <=> UDP-L-rhamnose + NADP+ (R08705, EC 1.1.1.-). Catalysed by 3,5-epimerase/4-reductase: 100286359.

GDP-Man biosynthesis, Man => GDP-Man (module M01015, complete in this genome)
(1) D-Mannose => D-Mannose 6-phosphate. ATP + D-Mannose <=> ADP + D-Mannose 6-phosphate (R01326, EC 2.7.1.1). Catalysed by hexokinase: 100170246, 100192075, 100279587, 100283735, 100285932, 103636300, 103650768, 103651223, 542510.
(2) D-Mannose 6-phosphate <=> D-Mannose 1-phosphate (R01818, EC 5.4.2.8). Catalysed by phosphomannomutase: 100272867.
(3) D-Mannose 1-phosphate => GDP-mannose. GTP + D-Mannose 1-phosphate <=> Diphosphate + GDP-mannose (R00885, EC 2.7.7.13). Catalysed by mannose-1-phosphate guanylyltransferase: 100191571, 100192721, 100274383, 100274471, 103651012.

UDP-L-Ara biosynthesis, L-Ala => UDP-L-Ala (module M00998, complete in this genome)
(1) L-Arabinose => beta-L-Arabinose 1-phosphate. ATP + L-Arabinose <=> ADP + beta-L-Arabinose 1-phosphate (R01754, EC 2.7.1.46). Catalysed by L-arabinokinase: 103626414, 103654924.
(2) beta-L-Arabinose 1-phosphate => UDP-L-arabinose. UTP + beta-L-Arabinose 1-phosphate <=> Diphosphate + UDP-L-arabinose (R03077, EC 2.7.7.64). Catalysed by UDP-sugar pyrophosphorylase: 100285949, 100382378, 103625925, 109939773.

GDP-L-Fuc biosynthesis, GDP-Man => GDP-L-Fuc (module M01016, complete in this genome)
(1) GDP-mannose => GDP-4-dehydro-6-deoxy-D-mannose. GDP-mannose <=> GDP-4-dehydro-6-deoxy-D-mannose + H2O (R00888, EC 4.2.1.47). Catalysed by GDPmannose 4,6-dehydratase: 100282677, 103638108.
(2) GDP-4-dehydro-6-deoxy-D-mannose => GDP-L-fucose. GDP-L-fucose + NADP+ <=> GDP-4-dehydro-6-deoxy-D-mannose + NADPH + H+ (R05692, EC 1.1.1.271). Catalysed by GDP-L-fucose synthase: 100283867.

GDP-L-Fuc biosynthesis, L-Fuc => GDP-L-Fuc (module M01001, complete in this genome)
(1) L-Fucose => L-Fucose 1-phosphate. ATP + L-Fucose <=> ADP + L-Fucose 1-phosphate (R03161, EC 2.7.1.52). Catalysed by fucokinase / fucose-1-phosphate guanylyltransferase: 100381824.
(2) L-Fucose 1-phosphate => GDP-L-fucose. GTP + L-Fucose 1-phosphate <=> Diphosphate + GDP-L-fucose (R01951, EC 2.7.7.30). Catalysed by fucokinase / fucose-1-phosphate guanylyltransferase: 100381824.

CMP-KDO biosynthesis, ribulose-5P => CMP-KDO (module M00063, partly present)
(1) D-Ribulose 5-phosphate => D-Arabinose 5-phosphate. D-Arabinose 5-phosphate <=> D-Ribulose 5-phosphate (R01530, EC 5.3.1.13). Catalysed by arabinose-5-phosphate isomerase: 100277365, 100384615.
(2) D-Arabinose 5-phosphate => 3-Deoxy-D-manno-octulosonate 8-phosphate. 3-Deoxy-D-manno-octulosonate 8-phosphate + Orthophosphate <=> Phosphoenolpyruvate + D-Arabinose 5-phosphate + H2O (R03254, EC 2.5.1.55). Catalysed by 2-dehydro-3-deoxyphosphooctonate aldolase (KDO 8-P synthase): 100191165.
(3) 3-Deoxy-D-manno-octulosonate 8-phosphate => 3-Deoxy-D-manno-octulosonate. Reaction R03350. No gene is listed for this step.
(4) 3-Deoxy-D-manno-octulosonate => CMP-3-deoxy-D-manno-octulosonate. CTP + 3-Deoxy-D-manno-octulosonate <=> Diphosphate + CMP-3-deoxy-D-manno-octulosonate (R03351, EC 2.7.7.38). Catalysed by 3-deoxy-manno-octulosonate cytidylyltransferase (CMP-KDO synthetase): 542667.

UDP-GlcA biosynthesis, myo-inositol => GlcA => UDP-GlcA (module M00994, partly present)
(1) myo-Inositol => D-Glucuronate. myo-Inositol + Oxygen <=> D-Glucuronate + H2O (R01184, EC 1.13.99.1). Catalysed by inositol oxygenase: 100273421.
(2) D-Glucuronate => D-Glucuronate 1-phosphate. Reaction R01476. No gene is listed for this step.
(3) D-Glucuronate 1-phosphate => UDP-glucuronate. UTP + D-Glucuronate 1-phosphate <=> Diphosphate + UDP-glucuronate (R01381, EC 2.7.7.64). Catalysed by UDP-sugar pyrophosphorylase: 100285949, 100382378, 103625925, 109939773.

Further reactions
  D-Fructose 6-phosphate <=> D-Mannose 6-phosphate. D-Mannose 6-phosphate <=> D-Fructose 6-phosphate (R00772, EC 5.3.1.8). Catalysed by mannose-6-phosphate isomerase: 100272536, 100272600, 100281365.
  N-Acetyl-alpha-D-galactosamine 1-phosphate => UDP-N-acetyl-D-galactosamine. UTP + N-Acetyl-alpha-D-galactosamine 1-phosphate <=> Diphosphate + UDP-N-acetyl-D-galactosamine (R10183, EC 2.7.7.83). Catalysed by UDP-N-acetylglucosamine/UDP-N-acetylgalactosamine diphosphorylase: 100279878, 100282551, 100383496, 103655653.
  N-Acetyl-D-glucosamine => N-Acetyl-D-glucosamine 6-phosphate. ATP + N-Acetyl-D-glucosamine <=> ADP + N-Acetyl-D-glucosamine 6-phosphate (R01201, EC 2.7.1.59). Catalysed by N-acetylglucosamine kinase: 100283486, 100285773.
  alpha-D-Galactose 1-phosphate => UDP-alpha-D-galactose. UDP-glucose + alpha-D-Galactose 1-phosphate <=> D-Glucose 1-phosphate + UDP-alpha-D-galactose (R00955, EC 2.7.7.12). Catalysed by UDPglucose--hexose-1-phosphate uridylyltransferase: 100283204.
  UDP-glucuronate <=> UDP-D-galacturonate (R01385, EC 5.1.3.6). Catalysed by UDP-glucuronate 4-epimerase: 100274751, 100280936, 100284577, 103629864, 103633593, 103637966, 103639352, 103642738, 118474033, 732831.
  UDP-glucose <=> UDP-alpha-D-galactose (R00291, EC 5.1.3.2). Catalysed by UDP-glucose 4-epimerase: 100193772, 100283489, 100284107, 100303816, 542127.
  D-Glucose 1-phosphate => ADP-glucose. ATP + D-Glucose 1-phosphate <=> Diphosphate + ADP-glucose (R00948, EC 2.7.7.27). Catalysed by glucose-1-phosphate adenylyltransferase: 100101531, 100125657, 541902, 542072, GLG1 (542295), 542737, 542761.
  GDP-mannose <=> GDP-L-galactose (R00889, EC 5.1.3.18). Catalysed by GDP-D-mannose 3', 5'-epimerase: 100192102, 100280325.
  GDP-mannose <=> GDP-L-gulose (R07672, EC 5.1.3.18). Catalysed by GDP-D-mannose 3', 5'-epimerase: 100192102, 100280325.
  alpha-D-Glucose 6-phosphate <=> D-Fructose 6-phosphate (R13199, EC 5.3.1.9). Catalysed by glucose-6-phosphate isomerase: 100281592, 100382805, 542313.
  UDP-glucose => UDP-6-sulfoquinovose. UDP-glucose + Sulfite <=> UDP-6-sulfoquinovose + H2O (R05775, EC 3.13.1.1). Catalysed by UDP-sulfoquinovose synthase: 100282424.
  UDP-glucuronate => UDP-apiose. UDP-glucuronate <=> UDP-apiose + CO2 (R01386). Catalysed by UDP-apiose/xylose synthase: 100282841, 542159.
  UDP-L-arabinose <=> UDP-L-arabinofuranose (R09009, EC 5.4.99.30). Catalysed by reversibly glycosylated polypeptide / UDP-arabinopyranose mutase: 100274298, 100282614, 100285211, 103637572, 103647830, 542592.
  D-Fructose => D-Fructose 6-phosphate. ATP + D-Fructose <=> ADP + D-Fructose 6-phosphate (R00760, EC 2.7.1.1, 2.7.1.4). Catalysed by hexokinase: 100170246, 100192075, 100279587, 100283735, 100285932, 103636300, 103650768, 103651223, 542510; fructokinase: 100193286, 100502178, 542107, 542108.
  D-Glucosamine => D-Glucosamine 6-phosphate. ATP + D-Glucosamine <=> ADP + D-Glucosamine 6-phosphate (R01961, EC 2.7.1.1). Catalysed by hexokinase: 100170246, 100192075, 100279587, 100283735, 100285932, 103636300, 103650768, 103651223, 542510.
  D-Galacturonate => 1-Phospho-alpha-D-galacturonate. ATP + D-Galacturonate <=> ADP + 1-Phospho-alpha-D-galacturonate (R01980, EC 2.7.1.44). Catalysed by galacturonokinase: 100272872.
  N-Acetyl-D-galactosamine => N-Acetyl-alpha-D-galactosamine 1-phosphate. N-Acetyl-D-galactosamine + ATP <=> N-Acetyl-alpha-D-galactosamine 1-phosphate + ADP (R08967, EC 2.7.1.157). Catalysed by N-acetylgalactosamine kinase: 100284953.

Modules complete in this genome
  UDP-Glc biosynthesis, Glc => UDP-Glc (M00549)
  UDP-GlcNAc biosynthesis, eukaryotes, Fru-6P => UDP-GlcNAc (M00892)
  UDP-L-Ara biosynthesis, L-Ala => UDP-L-Ala (M00998)
  GDP-L-Fuc biosynthesis, GDP-Man => GDP-L-Fuc (M01016)
  UDP-Xyl/L-Ara biosynthesis, UDP-Glc => UDP-Xyl => UDP-L-Ala (M00997)
  UDP-GlcA/GalA biosynthesis, UDP-Glc => UDP-GlcA => UDP-GalA (M00999)
  UDP-L-Rha biosynthesis, UDP-Glc => UDP-L-Rha (M01021)
  UDP-GlcNAc biosynthesis, GlcNAc => UDP-GlcNAc (M01003)
  GDP-Man biosynthesis, Man => GDP-Man (M01015)
  GDP-L-Fuc biosynthesis, L-Fuc => GDP-L-Fuc (M01001)
  GDP-Man biosynthesis, Fru-6P => GDP-Man (M01000)
